# Cardiolipin Biosynthesis CL(i-13:0/a-15:0/22:0/23:0) (SMP0363754)

Organism: Homo sapiens
Category: Metabolite Pathway / Metabolic

## Reactions among these elements
1. Dihydroxyacetone phosphate + NADH => Glycerol 3-phosphate + NAD; catalyst: Glycerol-3-phosphate dehydrogenase [NAD(+)], cytoplasmic (GPD1)
2. Isotridecanoyl-CoA + Glycerol 3-phosphate => Coenzyme A + LysoPA(i-13:0/0:0); catalyst: Glycerol-3-phosphate acyltransferase (GPAM)
3. LysoPA(i-13:0/0:0) + Anteisopentadecanoyl-CoA => PA(i-13:0/a-15:0) + Coenzyme A; catalyst: 1-Acyl-sn-glycerol-3-phosphate acyltransferase epsilon (AGPAT5)
4. Cytidine triphosphate + PA(i-13:0/a-15:0) => Pyrophosphate + CDP-DG(i-13:0/a-15:0); catalyst: Phosphatidate cytidylyltransferase 2 (CDS2)
5. CDP-DG(i-13:0/a-15:0) + Glycerol 3-phosphate => PGP(i-13:0/a-15:0) + Cytidine monophosphate; catalyst: CDP-diacylglycerol--glycerol-3-phosphate 3-phosphatidyltransferase, mitochondrial (PGS1)

## Proteins
Glycerol-3-phosphate dehydrogenase [NAD(+)], cytoplasmic (GPD1, P21695); 1-Acyl-sn-glycerol-3-phosphate acyltransferase epsilon (AGPAT5, Q9NUQ2); Phosphatidate cytidylyltransferase 2 (CDS2, O95674); CDP-diacylglycerol--glycerol-3-phosphate 3-phosphatidyltransferase, mitochondrial (PGS1, Q32NB8); Phosphatidylglycerophosphatase and protein-tyrosine phosphatase 1 (PTPMT1, Q8WUK0); Cardiolipin synthase (CRLS1, Q9UJA2); Glycerol-3-phosphate acyltransferase

## Genes in the diagram
GPAM

## Metabolites
Anteisopentadecanoyl-CoA; CDP-DG(i-13:0/a-15:0); Coenzyme A; Cytidine monophosphate; Cytidine triphosphate; Dihydroxyacetone phosphate; Glycerol 3-phosphate; Hydrogen Ion; Isotridecanoyl-CoA; LysoPA(i-13:0/0:0); NAD; NADH; PA(i-13:0/a-15:0); PG(16:0/16:0); PGP(i-13:0/a-15:0); Phosphate; Pyrophosphate; Water

## Description
Cardiolipin (CL) is an important component of the inner mitochondrial membrane where it constitutes about 20% of the total lipid composition. It is essential for the optimal function of numerous enzymes that are involved in mitochondrial energy metabolism (Wikipedia). Cardiolipin biosynthesis occurs mainly in the mitochondria, but there also exists an alternative synthesis route for CDP-diacylglycerol that takes place in the endoplasmic reticulum. This second route may supplement this pathway. All membrane-localized enzymes are coloured dark green in the image. First, dihydroxyacetone phosphate (or glycerone phosphate) from glycolysis is used by the cytosolic enzyme glycerol-3-phosphate dehydrogenase [NAD(+)] to synthesize sn-glycerol 3-phosphate. Second, the mitochondrial outer membrane enzyme glycerol-3-phosphate acyltransferase esterifies an acyl-group to the sn-1 position of sn-glycerol 3-phosphate to form 1-acyl-sn-glycerol 3-phosphate (lysophosphatidic acid or LPA). Third, the enzyme 1-acyl-sn-glycerol-3-phosphate acyltransferase converts LPA into phosphatidic acid (PA or 1,2-diacyl-sn-glycerol 3-phosphate) by esterifying an acyl-group to the sn-2 position of the glycerol backbone. PA is then transferred to the inner mitochondrial membrane to continue cardiolipin synthesis. Fourth, magnesium-dependent phosphatidate cytidylyltransferase catalyzes the conversion of PA into CDP-diacylglycerol. Fifth, CDP-diacylglycerol--glycerol-3-phosphate 3-phosphatidyltransferase synthesizes phosphatidylglycerophosphate (PGP). Sixth, phosphatidylglycerophosphatase and protein-tyrosine phosphatase dephosphorylates PGP to form phosphatidylglycerol (PG). Last, cardiolipin synthase catalyzes the synthesis of cardiolipin by transferring a phosphatidyl group from a second CDP-diacylglycerol to PG. It requires a divalent metal cation cofactor.

## References
PMID 16678169, PMID 21173190, PMID 22409430, PMID 16460752, PMID 24549054, PMID 7772607, PMID 14702039, PMID 17974005